Synthesis and degradation of ketone bodies in Arabidopsis thaliana
Subsystem of Model Exported from COBRA Toolbox (LucianaMartins26/DielModels), a genome-scale metabolic model of Arabidopsis thaliana. It holds 6 reactions and 6 genes.

reaction | equation | compartment | EC | gene rule | PMID
acetyl-CoA C-acyltransferase, putative / 3-ketoacyl-CoA thiolase, putative | 2 Acetyl-CoA Day <-> Acetoacetyl-CoA Day + CoA_m Day | unknownCompartment5 Day | 2.3.1.9 | ACAT2 | -
acetyl-CoA C-acyltransferase, putative / 3-ketoacyl-CoA thiolase, putative | 2 Acetyl-CoA Day <-> Acetoacetyl-CoA Day + CoA Day | unknownCompartment6 Day | 2.3.1.9 | ACAT2 | -
acetyl-CoA C-acyltransferase, putative / 3-ketoacyl-CoA thiolase, putative | 2 Acetyl-CoA Day <-> Acetoacetyl-CoA Day + CoA_x Day | unknownCompartment8 Day | 2.3.1.9 | ACAT2 | -
hydroxymethylglutaryl-CoA lyase, putative / 3-hydroxy-3-methylglutarate-CoA lyase, putative / HMG-CoA lyase, putative | (S)-3-Hydroxy-3-methylglutaryl-CoA Day <-> Acetoacetate Day + Acetyl-CoA Day | unknownCompartment3 Day | 4.1.3.4 | AT2G26800 | -
acetyl-CoA C-acyltransferase, putative / 3-ketoacyl-CoA thiolase, putative | 2 Acetyl-CoA Day <-> Acetoacetyl-CoA Day + CoA_c Day | unknownCompartment3 Day | 2.3.1.16, 2.3.1.9 | PKT4 or PKT3 or ACAT2 or KAT5 | -
hydroxymethylglutaryl-CoA synthase / HMG-CoA synthase / 3-hydroxy-3-methylglutaryl coenzyme A synthase | (S)-3-Hydroxy-3-methylglutaryl-CoA Day + CoA_c Day <-> Acetoacetyl-CoA Day + Acetyl-CoA Day + H2O_c Day | unknownCompartment3 Day | 2.3.3.10 | HMGS | -

Genes: PKT4, PKT3, ACAT2, KAT5, AT2G26800, HMGS